One subsystem of SRR9205575.asm1 (Gibbons-Lab/2021_microbiome_course_data), a genome-scale metabolic model of an organism or community that the file does not name: 14 reactions and 10 genes.
The model file names no subsystems; reactions are grouped by the subsystem or pathway that their identifiers have in BiGG, VMH, KEGG or MetaCyc, so a group may be only a fragment of its pathway.

1. Agmatine deaminase, EC 3.5.3.12
   Agmatine + H2O => N-Carbamoylputrescine + Ammonium  (cytosol)
   Genes: k141_68_333

2. N-carbamoylputrescine amidohydrolase
   N-Carbamoylputrescine + 2 H2O + H+ => Bicarbonate + Ammonium + Putrescine  (cytosol)
   Genes: k141_68_332

3. Allantoinase, EC 3.5.2.5
   Allantoin + H2O => Allantoate + H+  (cytosol)
   Genes: k141_41_249

4. Glycine cleavage system, cytosol, EC 1.4.4.2, 1.8.1.4, 2.1.2.10
   CO2 + 5,10-Methylenetetrahydrofolate + Nicotinamide adenine dinucleotide - reduced + Ammonium => Glycine + Nicotinamide adenine dinucleotide + 5,6,7,8-Tetrahydrofolate  (cytosol)
   Genes: k141_24_127

5. NADH:flavorubredoxin oxidoreductase, EC 1.7.1.14
   H+ + Nicotinamide adenine dinucleotide - reduced + 2 Nitric oxide => H2O + Nitrous oxide + Nicotinamide adenine dinucleotide  (cytosol)
   Genes: k141_61_48

6. Nitrous oxide reductase (nadh), EC 1.7.99.6
   H+ + Nitrous oxide + Nicotinamide adenine dinucleotide - reduced => H2O + Nitrogen + Nicotinamide adenine dinucleotide  (cytosol)
   Genes: k141_68_162

7. Nitrite Reductase (NADPH), EC 1.7.1.4
   5 H+ + 3 Nicotinamide adenine dinucleotide phosphate - reduced + Nitrite => 2 H2O + 3 Nicotinamide adenine dinucleotide phosphate + Ammonium  (cytosol)
   Genes: k141_44_2

8. Nitrite Reductase (Ubiquinole-8, periplasm)
   2 H+ [periplasm] + Nitrite [periplasm] + 3 Ubiquinol-8 [cytosol] => 2 H2O [periplasm] + Ammonium [periplasm] + 3 Ubiquinone-8 [cytosol]
   Genes: k141_63_43

9. Nitrite Reductase (Menaquinole-8, periplasm)
   2 H+ [periplasm] + 3 Menaquinol 8 [cytosol] + Nitrite [periplasm] => 2 H2O [periplasm] + 3 Menaquinone 8 [cytosol] + Ammonium [periplasm]
   Genes: k141_63_43

10. Nitrite reductase (NADH)
   4 H+ + 3 Nicotinamide adenine dinucleotide - reduced + Nitrite => H2O + 3 Nicotinamide adenine dinucleotide + Ammonium hydroxide  (cytosol)
   Genes: k141_44_2

11. Nitrite reductase (NADPH), EC 1.7.1.4
   4 H+ + 3 Nicotinamide adenine dinucleotide phosphate - reduced + Nitrite => H2O + 3 Nicotinamide adenine dinucleotide phosphate + Ammonium hydroxide  (cytosol)
   Genes: k141_44_2

12. Ureidoglycolate hydrolase, EC 3.5.1.116, 3.5.3.19
   H2O + 2 H+ + (-)-Ureidoglycolate => CO2 + Glyoxylate + 2 Ammonium  (cytosol)

13. Glutamate dehydrogenase (NAD), EC 1.4.1.2, 1.4.1.3, 1.4.1.4
   L-Glutamate + H2O + Nicotinamide adenine dinucleotide <=> 2-Oxoglutarate + 2 H+ + Nicotinamide adenine dinucleotide - reduced + Ammonia  (cytosol)
   Genes: k141_87_12

14. L-glutamate ferredoxin oxidoreductase, EC 1.4.7.1
   2-Oxoglutarate + 2 Reduced ferredoxin + L-Glutamine + 2 H+ => 2 Oxidized ferredoxin + 2 L-Glutamate  (cytosol)
   Genes: k141_52_72

Subsystem: Nitrogen metabolism